Generated by homology with MetaCyc database (JunGeng/Microbiota-D3): mevalonate pathway II (archaea)
Organism: Streptococcus equinus
3 reactions and 3 genes.

reaction | equation | compartment | EC | gene rule | PMID
IPPISOM-RXN: isopentenyl-diphosphate Delta-isomerase;isopentenyl-diphosphate delta-isomerase;isopentenyl diphosphate isomerase;isopentenyl pyrophosphate isomerase;IPP isomerase | isopentenyl diphosphate ⇌ dimethylallyl diphosphate | system | 5.3.3.2 | WP_045797843.1 | -
HYDROXYMETHYLGLUTARYL-COA-SYNTHASE-RXN: hydroxymethylglutaryl CoA synthase;hydroxymethylglutaryl-CoA synthase;hydroxymethyl glutaryl-CoA synthase | acetoacetyl-CoA + acetyl-CoA + H2O ⇌ (S)-3-hydroxy-3-methylglutaryl-CoA + CoA + H+ | system | 2.3.3.10 | WP_045797846.1 | -
MEVALONATE-KINASE-RXN: mevalonate kinase | ATP + (R)-mevalonate ⇌ ADP + (R)-mevalonate 5-phosphate + H+ | system | 2.7.1.36 | WP_027968646.1 | -